Alanine, aspartate and glutamate metabolism in Lactobacillus crispatus
Subsystem of Lactobacillus crispatus strain PSS7772C (Tjmoutinho/Lactobacillus), a genome-scale metabolic model of Lactobacillus crispatus. It holds 8 reactions and 7 genes.
The model file names no subsystems; reactions are grouped by the subsystem or pathway that their identifiers have in BiGG, VMH, KEGG or MetaCyc, so a group may be only a fragment of its pathway.

1. Succinate-semialdehyde:NADP+ oxidoreductase, EC 1.2.1.16, 1.2.1.79
   H2O + NADP + 4-Oxobutanoate → NADPH + Succinate + 2 H+  (cytosol)
   Genes: 47770__SBML_DOT$SBML_DOT__peg_._1526

2. N-Acetyl-L-aspartate amidohydrolase, EC 3.5.1.15
   H2O + N-Acetyl-L-aspartate ⇌ Acetate + L-Aspartate  (cytosol)
   Genes: 47770__SBML_DOT$SBML_DOT__peg_._1344

3. L-aspartate:L-glutamine amido-ligase (AMP-forming), EC 6.3.5.4
   H2O + ATP + L-Aspartate + L-Glutamine → PPi + AMP + L-Glutamate + 2 H+ + L-Asparagine  (cytosol)
   Genes: 47770__SBML_DOT$SBML_DOT__peg_._2486

4. L-Glutamate:ammonia ligase (ADP-forming), EC 6.3.1.2
   ATP + NH3 + L-Glutamate → ADP + Phosphate + L-Glutamine + H+  (cytosol)
   Genes: 47770__SBML_DOT$SBML_DOT__peg_._39

5. L-Aspartate:2-oxoglutarate aminotransferase, EC 2.6.1.1
   2-Oxoglutarate + L-Aspartate ⇌ L-Glutamate + Oxaloacetate  (cytosol)
   Genes: 47770__SBML_DOT$SBML_DOT__peg_._2207

6. L-Aspartate:ammonia ligase (AMP-forming), EC 6.3.1.1, 6.3.5.4
   ATP + NH3 + L-Aspartate → PPi + AMP + 2 H+ + L-Asparagine  (cytosol)
   Genes: 47770__SBML_DOT$SBML_DOT__peg_._2364

7. Succinate-semialdehyde:NAD+ oxidoreductase, EC 1.2.1.16, 1.2.1.24
   H2O + NAD + 4-Oxobutanoate → NADH + Succinate + 2 H+  (cytosol)
   Genes: 47770__SBML_DOT$SBML_DOT__peg_._1526

8. Carbon-dioxide:ammonia ligase (ADP-forming,carbamate-phosphorylating), EC 6.3.4.16, 6.3.4.16-
   H2O + 2 ATP + CO2 + NH3 ⇌ 2 ADP + Phosphate + 3 H+ + Carbamoylphosphate  (cytosol)
   Genes: 47770__SBML_DOT$SBML_DOT__peg_._1324

Genes: 47770__SBML_DOT$SBML_DOT__peg_._1526, 47770__SBML_DOT$SBML_DOT__peg_._2486, 47770__SBML_DOT$SBML_DOT__peg_._1344, 47770__SBML_DOT$SBML_DOT__peg_._2364, 47770__SBML_DOT$SBML_DOT__peg_._39, 47770__SBML_DOT$SBML_DOT__peg_._1324, 47770__SBML_DOT$SBML_DOT__peg_._2207